One subsystem of blankName (saracardoso/Metabolic_Models), a genome-scale metabolic model of Homo sapiens: 4034 reactions and 586 genes (part 14 of 21).

reaction | equation | compartment | EC | gene rule | PMID
Monoacylglycerol 2 Transport | 1-acylglycerol-3P pool [extracellular] => 1-acylglycerol-3P pool [cytosol] | several | 1.2.1.5 | - | 10344773 Closed in the default model.
Sodium Transport (Uniport) | Na+ [extracellular] => Na+ [cytosol] | several | - | SLC5A1 or SLC5A5 or SLC5A3 | 10893432, 11024018, 11034615, 12679487, 12748858, 1372904, 15546855, 2490366, 7537337, 7789985, 8063771, 8559252, 8806637, 9341168 Closed in the default model.
Sodium/Ammonium Proton Antiporter | Na+ [cytosol] + NH4+ [extracellular] => Na+ [extracellular] + NH4+ [cytosol] | several | - | SLC9A3 or SLC9A1 or SLC9A2 | 10444453, 12845533, 2536298, 2581505, 7631746, 8199403, 8595899 Closed in the default model.
Transport of Ammonium ion via Proton Antiport | H+ [extracellular] + NH4+ [cytosol] <=> H+ [cytosol] + NH4+ [extracellular] | several | 2.7.4.6 | RHAG or RHBG | 10444453, 11024028, 12920597, 1417776, 14966114, 15284342, 8595899
Fatty Acid Intracellular Transport | octanoyl-CoA [cytosol] => octanoyl-CoA [peroxisome] | several | - | - | - Closed in the default model.
Oxalate Transport Out of Peroxisome | oxalate [peroxisome] => oxalate [cytosol] | several | 4.1.1.23 | - | 15240345 Closed in the default model.
Phosphatidate Transport, Nuclear | phosphatidate-LD-TAG pool [cytosol] => phosphatidate-LD-TAG pool [nucleus] | several | - | - | - Closed in the default model.
Phosphatidylcholine Flippase | ATP [cytosol] + H2O [cytosol] + PC-LD pool [mitochondria] => ADP [cytosol] + H+ [cytosol] + PC-LD pool [cytosol] + Pi [cytosol] | several | 3.6.3.1 | ATP10A | 10856717, 11353404 Closed in the default model.
MAR00476 | ATP [cytosol] + H2O [cytosol] + PC-LD pool [cytosol] => ADP [cytosol] + H+ [cytosol] + PC-LD pool [extracellular] + Pi [cytosol] | several | - | ABCB4 or ABCA1 | 16858612 Closed in the default model.
MAR00734 | PC-LD pool [cytosol] => PC-LD pool [Golgi apparatus] | several | - | - | - Closed in the default model.
Transport of Phosphatidylcholine | PC-LD pool [cytosol] => PC-LD pool [extracellular] | several | - | - | -
Phosphatidylcholine Scramblase | PC-LD pool [cytosol] => PC-LD pool [nucleus] | several | - | - | - Closed in the default model.
Fatty Acid Transport via Diffusion | Phytanate [extracellular] <=> Phytanate [cytosol] | several | 1.14.99.1 | - | -
Phosphate Transport, Endoplasmic Reticulum | Pi [endoplasmic reticulum] <=> Pi [cytosol] | several | - | SLC37A4 | 11879177
Phosphate Transporter, Peroxisome | Pi [cytosol] <=> Pi [peroxisome] | several | 2.4.1.198 | - | -
Transport of Pristanal, Peroxisomal | 2(S)-pristanal [peroxisome] <=> 2(S)-pristanal [cytosol] | several | - | - | -
Transport of Pristanic Acid, Peroxisomal | pristanic acid [peroxisome] => pristanic acid [cytosol] | several | 1.13.11.27 | - | - Closed in the default model.
Transport (ATP-Dependent) into Extracellular Space | ATP [cytosol] + H2O [cytosol] + pristanic acid [cytosol] => ADP [cytosol] + H+ [cytosol] + Pi [cytosol] + pristanic acid [extracellular] | several | - | - | 9831619, 5555776, 23104810
Fatty Acid Retinol Efflux | retinyl-ester [cytosol] => retinyl-ester [extracellular] | several | - | - | 1503811
Fatty Acid Retinol Efflux (9-Cis) | Fatty Acid 9-Cis-Retinol [cytosol] => Fatty Acid 9-Cis-Retinol [extracellular] | several | - | - | 1503811 Closed in the default model.
Ser/Thr Transport (from Golgi to Lysosome) | Protein-Linked Serine Or Threonine Residue (O-Glycosylation Site) [Golgi apparatus] <=> Protein-Linked Serine Or Threonine Residue (O-Glycosylation Site) [lysosome] | several | - | - | 10811962, 11161786
Bile Acid Intracellular Transport | taurocholate [peroxisome] => taurocholate [cytosol] | several | 3.2.1.26 | - | - Closed in the default model.
Bile Acid Intracellular Transport | taurochenodeoxycholate [peroxisome] => taurochenodeoxycholate [cytosol] | several | - | - | - Closed in the default model.
Thiamine Diphosphate Transport in via Anion Antiport, Mitochondria | 2 H2O [mitochondria] + thiamin-PP [cytosol] => 2 H2O [cytosol] + thiamin-PP [mitochondria] | several | - | - | 12014993
Thiamine Triphosphate Transport in via Anion Antiport | 3 H2O [extracellular] + thiamin-PPP [cytosol] => 3 H2O [cytosol] + thiamin-PPP [extracellular] | several | - | SLC19A1 | 10542220, 14770311
Fatty Acid Intracellular Transport | (5Z,8Z,11Z,14Z,17Z)-eicosapentaenoyl-CoA [cytosol] => (5Z,8Z,11Z,14Z,17Z)-eicosapentaenoyl-CoA [peroxisome] | several | - | - | - Closed in the default model.
27 Hydroxy Cholesterol Transport | 26-hydroxycholesterol [endoplasmic reticulum] => 26-hydroxycholesterol [mitochondria] | several | - | - | - Closed in the default model.
Transport of 26-Hydroxycholesterol, Intracellular | 26-hydroxycholesterol [mitochondria] => 26-hydroxycholesterol [cytosol] | several | - | - | - Closed in the default model.
Transport of 26-Hydroxycholesterol, Extracellular Space, within Lipoproteins | 26-hydroxycholesterol [cytosol] => 26-hydroxycholesterol [extracellular] | several | - | - | 10998465
24 Trihydroxy Cholesterol Transport | cholest-5-ene-3beta,7alpha,24(S)-triol [endoplasmic reticulum] => cholest-5-ene-3beta,7alpha,24(S)-triol [cytosol] | several | 6.2.1.7 | - | - Closed in the default model.
24 Trihydroxy Cholesterol Transport | cholest-5-ene-3beta,7alpha,24(S)-triol [cytosol] => cholest-5-ene-3beta,7alpha,24(S)-triol [extracellular] | several | 6.2.1.7 | - | - Closed in the default model.
25 Trihydroxy Cholesterol Transport | cholest-5-ene-3beta,7alpha,25-triol [endoplasmic reticulum] => cholest-5-ene-3beta,7alpha,25-triol [cytosol] | several | 6.2.1.7 | - | - Closed in the default model.
25 Trihydroxy Cholesterol Transport | cholest-5-ene-3beta,7alpha,25-triol [cytosol] => cholest-5-ene-3beta,7alpha,25-triol [extracellular] | several | 6.2.1.7 | - | - Closed in the default model.
27 Trihydroxy Cholesterol Transport | cholest-5-ene-3beta,7alpha,27-triol [endoplasmic reticulum] => cholest-5-ene-3beta,7alpha,27-triol [cytosol] | several | - | - | - Closed in the default model.
27 Trihydroxy Cholesterol Transport | cholest-5-ene-3beta,7alpha,27-triol [cytosol] => cholest-5-ene-3beta,7alpha,27-triol [extracellular] | several | - | - | - Closed in the default model.
Transport Reaction | arachidonate [lysosome] => arachidonate [endoplasmic reticulum] | several | - | - | 11023036, 12739169, 12856180, 12883891, 1554704, 18021224, 4553030, 793184, 8725559, 8781017 Closed in the default model.
Transport Reaction | palmitate [lysosome] => palmitate [endoplasmic reticulum] | several | - | - | 11023036, 12739169, 12856180, 12883891, 1554704, 18021224, 4553030, 793184, 8725559, 8781017 Closed in the default model.
Solute Carrier Family 27 (Fatty Acid Transporter), Member 5 Tcdb:4.C.1.1.5 Tcdb:4.C.1.1.8 | stearidonic acid [lysosome] => stearidonic acid [endoplasmic reticulum] | several | - | SLC27A5 | 11023036, 12739169, 12856180, 12883891, 1554704, 18021224, 4553030, 793184, 8725559, 8781017 Closed in the default model.
Vesicular Transport | linoleate [lysosome] => linoleate [endoplasmic reticulum] | several | - | - | 11023036, 12739169, 12856180, 12883891, 1554704, 18021224, 4553030, 793184, 8725559, 8781017 Closed in the default model.
Postulated Transport Reaction | choloyl-CoA [endoplasmic reticulum] <=> choloyl-CoA [cytosol] | several | - | - | 10884298, 6469982
MAR01656 | choloyl-CoA [cytosol] <=> choloyl-CoA [peroxisome] | several | - | - | 10884298, 6469982
MAR07758 | choloyl-CoA [cytosol] + H+ [inner mitochondria] => choloyl-CoA [mitochondria] + H+ [mitochondria] | several | - | DBI | -
Postulated Transport Reaction | 25(R)DHCA-CoA [endoplasmic reticulum] + ATP [endoplasmic reticulum] + H2O [endoplasmic reticulum] => 25(R)DHCA-CoA [peroxisome] + ADP [endoplasmic reticulum] + H+ [endoplasmic reticulum] + Pi [endoplasmic reticulum] | several | - | - | 12543708, 17034878 Closed in the default model.
Vesicular Transport | ATP [peroxisome] + H2O [peroxisome] + taurocholate [peroxisome] => ADP [peroxisome] + H+ [peroxisome] + Pi [peroxisome] + taurocholate [extracellular] | several | - | - | 12663868, 14716480, 15209530, 15297262, 1599411, 17416343, 9068608 Closed in the default model.
Vesicular Transport | ATP [peroxisome] + H2O [peroxisome] + taurochenodeoxycholate [peroxisome] => ADP [peroxisome] + H+ [peroxisome] + Pi [peroxisome] + taurochenodeoxycholate [extracellular] | several | - | - | 15297262, 17416343 Closed in the default model.
Vesicular Transport | gamma-linolenate [lysosome] => gamma-linolenate [endoplasmic reticulum] | several | 3.1.1.13 | - | 11023036, 12739169, 12856180, 12883891, 1554704, 18021224, 4553030, 793184, 8725559, 8781017 Closed in the default model.
Vesicular Transport | oleate [lysosome] => oleate [endoplasmic reticulum] | several | 3.1.1.13 | - | 11023036, 12739169, 12856180, 12883891, 1554704, 18021224, 4553030, 793184, 8725559, 8781017 Closed in the default model.
Vesicular Transport | palmitolate [lysosome] => palmitolate [endoplasmic reticulum] | several | 3.1.1.13 | - | 11023036, 12739169, 12856180, 12883891, 1554704, 18021224, 4553030, 793184, 8725559, 8781017 Closed in the default model.
Vesicular Transport | linolenate [lysosome] => linolenate [endoplasmic reticulum] | several | - | - | 11023036, 12739169, 12856180, 12883891, 1554704, 18021224, 4553030, 793184, 8725559, 8781017 Closed in the default model.
Vesicular Transport | dihomo-gamma-linolenate [lysosome] => dihomo-gamma-linolenate [endoplasmic reticulum] | several | - | - | 11023036, 12739169, 12856180, 12883891, 1554704, 18021224, 4553030, 793184, 8725559, 8781017 Closed in the default model.
Free Diffusion | formaldehyde [extracellular] <=> formaldehyde [cytosol] | several | 4.2.1.1 | - | 10938543, 11493685, 12713833, 12747791, 14640555, 17259996, 17504134, 17826101, 7011879, 7672338
MAR08532 | formaldehyde [cytosol] => formaldehyde [mitochondria] | several | - | - | - Closed in the default model.
MAR03867 | formaldehyde [cytosol] => formaldehyde [peroxisome] | several | - | - | - Closed in the default model.
MAR08531 | formaldehyde [cytosol] => formaldehyde [lysosome] | several | - | - | - Closed in the default model.
Facilitated Diffusion | Pi [cytosol] => Pi [extracellular] | several | 4.2.1.1 | - | 10938543, 11493685, 12713833, 12747791, 14640555, 17259996, 17504134, 17826101, 7011879, 7672338 Closed in the default model.
Postulated Transport Reaction | palmitoleoyl-CoA [cytosol] => palmitoleoyl-CoA [mitochondria] | several | 2.3.1.86 | - | - Closed in the default model.
Utilized Transport | gamma-linolenoyl-CoA [cytosol] <=> gamma-linolenoyl-CoA [endoplasmic reticulum] | several | - | - | 10049700, 10574970, 11389679, 11557028, 11564694, 12824232, 12930836, 14574404, 16288981, 911815
Utilized Transport | dihomo-gamma-linolenoyl-CoA [cytosol] <=> dihomo-gamma-linolenoyl-CoA [endoplasmic reticulum] | several | - | - | 10049700, 10574970, 11389679, 11557028, 11564694, 12824232, 12930836, 14574404, 16288981, 911815
Phosphate Transport In/Out via Na+ Symporter | 1.5 Na+ [extracellular] + Pi [extracellular] <=> 1.5 Na+ [cytosol] + Pi [cytosol] | several | - | SLC20A1 or SLC20A2 | 12759754
Transport of Acetylcarnitine from Peroxisomes to Cytosol | O-acetylcarnitine [peroxisome] <=> O-acetylcarnitine [cytosol] | several | - | SLC25A20 | 11257506
O-Acetylcarnintine Transport into Mitochondria via Diffusion | O-acetylcarnitine [cytosol] <=> O-acetylcarnitine [mitochondria] | several | 3.1.3.2 | SLC25A20 | 14598172, 977593
Transport of O-Acetylcarnitine | Na+ [cytosol] + O-acetylcarnitine [cytosol] => Na+ [extracellular] + O-acetylcarnitine [extracellular] | several | - | SLC22A5 | - Closed in the default model.
Transport of Acetyl Carnitine | O-acetylcarnitine [extracellular] <=> O-acetylcarnitine [cytosol] | several | - | - | -
Transport of Dimethylnonanoylcarnitine from Peroxisomes to Cytosol | 4,8-dimethylnonanoylcarnitine [peroxisome] => 4,8-dimethylnonanoylcarnitine [cytosol] | several | - | SLC25A20 | - Closed in the default model.
Transport of Docosapentenoylcoa into Peroxisomes. | (4Z,7Z,10Z,13Z,16Z)-docosapentaenoyl-CoA [cytosol] + ATP [cytosol] + H2O [cytosol] => (4Z,7Z,10Z,13Z,16Z)-docosapentaenoyl-CoA [peroxisome] + ADP [cytosol] + H+ [cytosol] + Pi [cytosol] | several | - | ABCD1 and ABCD2 | 18854420 Closed in the default model.
Transport of 13-Docosenoylcoa into Peroxisomes | ATP [cytosol] + H2O [cytosol] + 13-Docosenoyl Coenzyme A [cytosol] => ADP [cytosol] + H+ [cytosol] + Pi [cytosol] + 13-Docosenoyl Coenzyme A [peroxisome] | several | - | ABCD1 and ABCD2 | 18854420 Closed in the default model.
Transport of Behenoylcoa into Peroxisomes | ATP [cytosol] + docosanoyl-CoA [cytosol] + H2O [cytosol] => ADP [cytosol] + docosanoyl-CoA [peroxisome] + H+ [cytosol] + Pi [cytosol] | several | - | ABCD1 and ABCD2 | 18854420 Closed in the default model.
Transport of Nervonylcoa into Peroxisomes | (15Z)-tetracosenoyl-CoA [cytosol] + ATP [cytosol] + H2O [cytosol] => (15Z)-tetracosenoyl-CoA [peroxisome] + ADP [cytosol] + H+ [cytosol] + Pi [cytosol] | several | - | ABCD1 and ABCD2 | 18854420 Closed in the default model.
Transport of Phytanoylcoa from Cytosol to Peroxisomes. | ATP [cytosol] + H2O [cytosol] + phytanoyl-CoA [cytosol] => ADP [cytosol] + H+ [cytosol] + phytanoyl-CoA [peroxisome] + Pi [cytosol] | several | - | ABCD3 | 11356164
Transport of Stearidonylcoa into Peroxisomes. | (6Z,9Z,12Z,15Z)-octadecatetraenoyl-CoA [cytosol] + ATP [cytosol] + H2O [cytosol] => ADP [cytosol] + H+ [cytosol] + Pi [cytosol] + (6Z,9Z,12Z,15Z)-octadecatetraenoyl-CoA [peroxisome] | several | - | ABCD1 | -
Transport of Alanylalanine by the Apical Pept1 Amino Acid Transporters | H+ [extracellular] + D-alanyl-D-alanine [extracellular] => H+ [cytosol] + D-alanyl-D-alanine [cytosol] | several | - | SLC15A1 | 7858848, 14965252, 14977407, 10330047 Closed in the default model.
Transport of L-Carnosine by the Apical Pept1 Amino Acid Transporters | H+ [extracellular] + carnosine [extracellular] => carnosine [cytosol] + H+ [cytosol] | several | - | SLC15A1 | 7858848, 14965252, 14977407, 10330047 Closed in the default model.
Transport of Carnosine | carnosine [extracellular] <=> carnosine [cytosol] | several | - | - | -
Transport of Glycyl-Glycine by the Apical Pept1 Amino Acid Transporters | Glycyl-Glycine [extracellular] => Glycyl-Glycine [cytosol] | several | - | SLC15A1 | 7858848, 14965252, 14977407, 10330047 Closed in the default model.
Hydrolysis of Glycylycine for Uptake | H2O + Glycyl-Glycine => 2 glycine | cytosol | - | CNDP2 or CNDP1 | 6993048, 4652039, 4919261, 20178671, 12473676 Closed in the default model.
Transport of Glycylphenylalanine by the Apical Pept1 Amino Acid Transporters | H+ [extracellular] + Glycyl-Phenylalanine [extracellular] => H+ [cytosol] + Glycyl-Phenylalanine [cytosol] | several | - | SLC15A1 | 7858848, 14965252, 14977407, 10330047 Closed in the default model.
Transport of Glycylsarcosine by the Apical Pept1 Amino Acid Transporters | H+ [extracellular] + Glycylsarcosine [extracellular] => H+ [cytosol] + Glycylsarcosine [cytosol] | several | - | SLC15A1 | 7858848, 14965252, 14977407, 10330047
Transport of L-Histidine by Hpt3 Or Hpt4 Peptide Transporters | H+ [lysosome] + histidine [lysosome] => H+ [cytosol] + histidine [cytosol] | several | - | SLC15A3 or SLC15A4 | 16289537, 12905028, 17681807
Transport of Leucylglycine by the Apical Pept1 Amino Acid Transporters | H+ [extracellular] + Leucyl-Glycine [extracellular] => H+ [cytosol] + Leucyl-Glycine [cytosol] | several | - | SLC15A1 | 7858848, 14965252, 14977407, 10330047 Closed in the default model.
Hydrolysis of Leucylglycine | H2O + Leucyl-Glycine => glycine + leucine | cytosol | - | - | - Closed in the default model.
Efflux of Alpha-Tocopherol into the Lyphatics in Chylomicrons | alpha-tocopherol [cytosol] + ATP [cytosol] + H2O [cytosol] => ADP [cytosol] + alpha-tocopherol [extracellular] + H+ [cytosol] + Pi [cytosol] | several | - | ABCA1 | 15213020, 17320165 Closed in the default model.
Transport of 3Aib_D into Mitochondria | D-3-amino-isobutanoate [cytosol] <=> D-3-amino-isobutanoate [mitochondria] | several | - | - | -
Diffusion of S-Adenosyl-L-Homocysteine | SAH [mitochondria] <=> SAH [cytosol] | several | - | - | 8283303
Transport of Q10 | ubiquinone [extracellular] <=> ubiquinone [cytosol] | several | - | - | -
Transport of dATP into Mitochondria | dATP [cytosol] => dATP [mitochondria] | several | - | - | 16816105, 17403938 Closed in the default model.
Transport of dCTP into Mitochondria | dCTP [cytosol] => dCTP [mitochondria] | several | - | - | 16816105, 17403938 Closed in the default model.
Transport of dGTP into Mitochondria | dGTP [cytosol] => dGTP [mitochondria] | several | - | - | 16816105, 17403938 Closed in the default model.
Transport of Dihydroxyacetone Phosphate into Cytosol | DHAP [mitochondria] => DHAP [cytosol] | several | - | - | - Closed in the default model.
MAR04393 | DHAP [cytosol] => DHAP [peroxisome] | several | - | - | 17045662 Closed in the default model.
Transport of Dihydroxyacetone Phosphate | DHAP [extracellular] <=> DHAP [cytosol] | several | - | - | -
Transport of dTTP into Mitochondria | dTTP [cytosol] => dTTP [mitochondria] | several | - | - | 16816105, 17403938 Closed in the default model.
Acid Phosphatase (FMN), Extracellular | H2O + FMN => Pi + riboflavin | extracellular | - | ACP1 or ALPI | - Closed in the default model.
MAR06505 | riboflavin [cytosol] <=> riboflavin [extracellular] | several | - | - | -
MAR08730 | ATP [cytosol] + H2O [cytosol] + riboflavin [extracellular] => ADP [cytosol] + H+ [cytosol] + Pi [cytosol] + riboflavin [cytosol] | several | - | SLC52A3 | - Closed in the default model.
Secretion of Riboflavin | ATP [cytosol] + H2O [cytosol] + riboflavin [cytosol] => ADP [cytosol] + H+ [cytosol] + Pi [cytosol] + riboflavin [extracellular] | several | - | SLC52A1 or SLC52A2 | 21854757, 20463145
K Transport | H+ [cytosol] + K+ [extracellular] <=> H+ [extracellular] + K+ [cytosol] | several | - | - | -
Transport of NAD into Mitochondria | NAD+ [cytosol] => NAD+ [mitochondria] | several | - | - | - Closed in the default model.
(R)-Pantetheine Amidohydrolase | H2O + pantetheine => pantothenate + cysteamine | extracellular | - | - | - Closed in the default model.
Cysteamine:Oxygen Oxidoreductase, Extracellular | O2 + cysteamine => H+ + hypotaurine | extracellular | - | - | - Closed in the default model.
MAR04721 | Na+ [extracellular] + pantothenate [extracellular] => Na+ [cytosol] + pantothenate [cytosol] | several | - | SLC5A6 | 10334869, 12603856, 17024033, 9516450
Release of Pantothenate | pantothenate [cytosol] => pantothenate [extracellular] | several | - | - | 21749321 Closed in the default model.
MAR08930 | ATP [cytosol] + H2O [cytosol] + 2 Na+ [extracellular] + pantothenate [extracellular] => ADP [cytosol] + H+ [cytosol] + 2 Na+ [cytosol] + pantothenate [cytosol] + Pi [cytosol] | several | - | SLC5A6 | -
Transport of (R)-Pantothenate | pantothenate [extracellular] <=> pantothenate [cytosol] | several | - | - | -
MAR09607 | 2 Na+ [extracellular] + pantothenate [extracellular] => 2 Na+ [cytosol] + pantothenate [cytosol] | several | - | SLC5A6 | -
Pantothenate Sodium Symporter Ii | ATP [cytosol] + H2O [cytosol] + Na+ [extracellular] + pantothenate [extracellular] => ADP [cytosol] + H+ [cytosol] + Na+ [cytosol] + pantothenate [cytosol] + Pi [cytosol] | several | - | SLC5A6 | 10329687, 10334869, 12646417, 15561972, 9516450
Diphopshate Transporter, Mitochondrial | PPi [cytosol] <=> PPi [mitochondria] | several | - | - | -
Phosphopantetheine Adenylyltransferase, Extracellular | ATP + H+ + phosphopantetheine => PPi + dephospho-CoA | extracellular | - | - | - Closed in the default model.
Transport of Ubiquinol into Lymph | ubiquinol [cytosol] <=> ubiquinol [extracellular] | several | - | - | 17482886
Secretion of Sulfocysteine into Extracellular Space | S-Sulfo-L-Cysteine [cytosol] => S-Sulfo-L-Cysteine [extracellular] | several | - | - | 2621485 Closed in the default model.
Transport of Ubiquinol into Cytosol | ubiquinol [mitochondria] <=> ubiquinol [cytosol] | several | - | - | -
Transport of Ubiquinone into Mitochondria | ubiquinone [cytosol] <=> ubiquinone [mitochondria] | several | - | - | -
Transport of 3- (4-Hydroxyphenyl)Pyruvate | 4-hydroxyphenylpyruvate [extracellular] <=> 4-hydroxyphenylpyruvate [cytosol] | several | - | - | -
MAR06781 | 4-hydroxyphenylpyruvate [cytosol] + H+ [cytosol] => 4-hydroxyphenylpyruvate [mitochondria] + H+ [mitochondria] | several | - | - | - Closed in the default model.
Transport of 3-Methyl-2-Oxobutanoate | 3-methyl-2-oxobutyrate [extracellular] <=> 3-methyl-2-oxobutyrate [cytosol] | several | - | - | -
MAR03746 | 3-methyl-2-oxobutyrate [cytosol] <=> 3-methyl-2-oxobutyrate [mitochondria] | several | - | - | -
3-Methyl-2-Oxobutanoate Mitochondrial Transport via Proton Symport | 3-methyl-2-oxobutyrate [cytosol] + H+ [cytosol] => 3-methyl-2-oxobutyrate [mitochondria] + H+ [mitochondria] | several | - | - | 8428987 Closed in the default model.
Transport of 3-Methyl-2-Oxopentanoate | 2-oxo-3-methylvalerate [extracellular] <=> 2-oxo-3-methylvalerate [cytosol] | several | - | - | -
MAR08093 | 2-oxo-3-methylvalerate [cytosol] + H+ [cytosol] => 2-oxo-3-methylvalerate [mitochondria] + H+ [mitochondria] | several | - | - | -
Transport of 4-Methyl-2-Oxopentanoate | 4-methyl-2-oxopentanoate [extracellular] <=> 4-methyl-2-oxopentanoate [cytosol] | several | - | - | -
MAR08099 | 4-methyl-2-oxopentanoate [cytosol] + H+ [cytosol] => 4-methyl-2-oxopentanoate [mitochondria] + H+ [mitochondria] | several | - | - | -
Transport of 5-S-Methyl-5-Thioadenosine | 5-methylthioadenosine [extracellular] <=> 5-methylthioadenosine [cytosol] | several | - | - | -
Transport of 5-Oxoprolinate | 2 Na+ [extracellular] + 5-oxoproline [extracellular] <=> 5-oxoproline [cytosol] + 2 Na+ [cytosol] | several | - | - | -
Transport of S-Adenosyl-L-Homocysteine | SAH [extracellular] => SAH [cytosol] | several | - | - | - Closed in the default model.
Transport of 5-Amino-1- (5-Phospho-D-Ribosyl)Imidazole-4-Carboxamide | AICAR [extracellular] <=> AICAR [cytosol] | several | 1.1.1.44 | - | -
Transport of Anthranilate | anthranilate [extracellular] <=> anthranilate [cytosol] | several | - | - | -
Transport of N-Carbamoyl-L-Aspartate | N-carbamoyl-L-aspartate [extracellular] <=> N-carbamoyl-L-aspartate [cytosol] | several | - | - | -
Transport of Glyceraldehyde | Na+ [extracellular] + glyceraldehyde [extracellular] <=> glyceraldehyde [cytosol] + Na+ [cytosol] | several | - | - | -
Transport of L-Kynurenine | kynurenine [extracellular] => kynurenine [cytosol] | several | - | SLC43A1 or SLC43A2 | - Closed in the default model.
Transport of 3-Ureidopropionate | H+ [extracellular] + 3-ureidopropionate [extracellular] => 3-ureidopropionate [cytosol] + H+ [cytosol] | several | - | - | - Closed in the default model.
Transport of 3-Ureidopropionate | 3-ureidopropionate [extracellular] => 3-ureidopropionate [cytosol] | several | - | - | - Closed in the default model.
Transport of Kynurenic Acid | 4-hydroxy-2-quinolinecarboxylic acid [extracellular] => 4-hydroxy-2-quinolinecarboxylic acid [cytosol] | several | - | - | - Closed in the default model.
Transport of 3-Hydroxyanthranilate | 3-hydroxyanthranilate [extracellular] <=> 3-hydroxyanthranilate [cytosol] | several | - | - | -
Transport of 2-Phospho-D-Glycerate | 2-phospho-D-glycerate [extracellular] <=> 2-phospho-D-glycerate [cytosol] | several | - | - | -
Transport of Choline Phosphate | phosphocholine [extracellular] <=> phosphocholine [cytosol] | several | - | - | -
MAR08244 | phosphocholine [cytosol] => phosphocholine [lysosome] | several | - | - | - Closed in the default model.
MAR08243 | phosphocholine [cytosol] => phosphocholine [Golgi apparatus] | several | - | - | - Closed in the default model.
Choline Phosphate Intracellular Transport | phosphocholine [cytosol] => phosphocholine [nucleus] | several | - | - | - Closed in the default model.
Transport of Cystine | L-cystathionine [extracellular] <=> L-cystathionine [cytosol] | several | - | - | -
Transport of dCMP | dCMP [extracellular] <=> dCMP [cytosol] | several | - | - | -
DCMPtm | dCMP [mitochondria] <=> dCMP [cytosol] | several | - | - | -
Transport of Dimethylglycine | dimethylglycine [extracellular] <=> dimethylglycine [cytosol] | several | - | - | -
MAR08438 | dimethylglycine [cytosol] => dimethylglycine [mitochondria] | several | - | - | - Closed in the default model.
Transport of Fumarate | fumarate [extracellular] <=> fumarate [cytosol] | several | - | - | -
MAR03971 | fumarate [cytosol] + Pi [mitochondria] => fumarate [mitochondria] + Pi [cytosol] | several | - | SLC25A10 | - Closed in the default model.
MAR06521 | fumarate [cytosol] + thiosulfate [mitochondria] => fumarate [mitochondria] + thiosulfate [cytosol] | several | - | SLC25A10 | - Closed in the default model.
MAR08741 | fumarate [cytosol] + sulfite [mitochondria] => fumarate [mitochondria] + sulfite [cytosol] | several | - | SLC25A10 | - Closed in the default model.
MAR08742 | fumarate [cytosol] + sulfate [mitochondria] => fumarate [mitochondria] + sulfate [cytosol] | several | - | SLC25A10 | - Closed in the default model.
Transport of Glycerophosphocholine | sn-glycerol-3-PC [extracellular] <=> sn-glycerol-3-PC [cytosol] | several | - | - | -
Transport of D-Glucuronate | glucuronate [extracellular] <=> glucuronate [cytosol] | several | - | - | -
MAR08887 | glucuronate [cytosol] + H+ [cytosol] <=> glucuronate [lysosome] + H+ [lysosome] | several | - | SLC17A5 | -
MAR08886 | glucuronate [cytosol] => glucuronate [endoplasmic reticulum] | several | - | - | - Closed in the default model.
Transport of Xanthine | xanthine [extracellular] <=> xanthine [cytosol] | several | - | - | -
MAR04647 | xanthine [cytosol] => xanthine [peroxisome] | several | - | - | - Closed in the default model.
Transport of XMP | xanthosine-5-phosphate [extracellular] => xanthosine-5-phosphate [cytosol] | several | - | - | - Closed in the default model.
Transport of Xanthosine | xanthosine [extracellular] <=> xanthosine [cytosol] | several | - | - | -
Transport of 3-Phospho-D-Glycerate | 3-phospho-D-glycerate [extracellular] <=> 3-phospho-D-glycerate [cytosol] | several | - | - | -
MAR04367 | 3-phospho-D-glycerate [cytosol] <=> 3-phospho-D-glycerate [mitochondria] | several | - | - | 4358819
Transport of UDP-Glucuronate | UDP-glucuronate [extracellular] <=> UDP-glucuronate [cytosol] | several | - | - | -
MAR07568 | UDP-glucuronate [cytosol] + UDP-N-acetylglucosamine [cytosol] => 2 H+ [cytosol] + hyaluronan biosynthesis, precursor 1 [extracellular] + 2 UDP [cytosol] | several | 2.4.1.212 | HAS3 or HAS1 or HAS2 | - Closed in the default model.
MAR07569 | hyaluronan biosynthesis, precursor 1 [extracellular] + UDP-glucuronate [cytosol] + UDP-N-acetylglucosamine [cytosol] => 2 H+ [cytosol] + hyaluronate [extracellular] + 2 UDP [cytosol] | several | 2.4.1.212 | HAS3 or HAS1 or HAS2 | - Closed in the default model.
MAR07570 | hyaluronate [extracellular] => hyaluronate [lysosome] | several | - | - | -
MAR04123 | UDP-glucuronate [cytosol] => UDP-glucuronate [endoplasmic reticulum] | several | - | - | 16611737, 18307097 Closed in the default model.
Transport of IMP | IMP [extracellular] <=> IMP [cytosol] | several | - | - | -
Transport of Glycerophosphoric Acid | sn-glycerol-3-phosphate [extracellular] <=> sn-glycerol-3-phosphate [cytosol] | several | - | - | -
MAR06389 | Pi [mitochondria] + sn-glycerol-3-phosphate [cytosol] => Pi [cytosol] + sn-glycerol-3-phosphate [mitochondria] | several | - | SLC37A1 | 12811562
MAR08891 | sn-glycerol-3-phosphate [cytosol] => sn-glycerol-3-phosphate [mitochondria] | several | - | - | - Closed in the default model.
MAR05414 | sn-glycerol-3-phosphate [cytosol] => sn-glycerol-3-phosphate [peroxisome] | several | - | - | 17045662 Closed in the default model.
Formation of Glycerol-3-Phosphate | Glycerol 2-Phosphate <=> sn-glycerol-3-phosphate | cytosol | 3.1.1.4 | - | 182119, 3829393
Transport of Nicotinate D-Ribonucleotide | nicotinate ribonucleotide [extracellular] => nicotinate ribonucleotide [cytosol] | several | - | - | - Closed in the default model.
MAR04275 | nicotinate ribonucleotide [cytosol] => nicotinate ribonucleotide [nucleus] | several | - | - | - Closed in the default model.
Transport of Orotidylic Acid | orotidine-5-phosphate [extracellular] => orotidine-5-phosphate [cytosol] | several | - | - | - Closed in the default model.
Heme Transport by ABCg2 | ATP [cytosol] + H2O [cytosol] + heme [cytosol] => ADP [cytosol] + H+ [cytosol] + heme [extracellular] + Pi [cytosol] | several | - | ABCG2 | - Closed in the default model.
Transport of L-Arginosuccinic Acid | argininosuccinate [cytosol] => argininosuccinate [extracellular] | several | - | - | -
Transport of Azelaic Acid (C08261, Azelate), Extracellular | azelaic acid [cytosol] <=> azelaic acid [extracellular] | several | - | - | -
Secretion of 3-Methyl-Thio-Propionate | 3-Methyl-Thio-Propionate [cytosol] => 3-Methyl-Thio-Propionate [extracellular] | several | 3.1.1.3 | - | 3899101, 3085650, 1770796, 3689352 Closed in the default model.
Transport of Phenyl Lactate | H+ [cytosol] + Phenyllactate [cytosol] => H+ [extracellular] + Phenyllactate [extracellular] | several | 3.1.1.4 | - | - Closed in the default model.
Transport of 21-Hydroxypregnenolone, Active Transport | 21-hydroxypregnenolone [cytosol] + ATP [cytosol] + H2O [cytosol] => ADP [cytosol] + H+ [cytosol] + Pi [cytosol] + 21-hydroxypregnenolone [extracellular] | several | 3.1.1.4 | - | - Closed in the default model.
Transport of 21-Hydroxypregnenolone, Diffusion | 21-hydroxypregnenolone [cytosol] => 21-hydroxypregnenolone [extracellular] | several | 3.1.1.4 | - | - Closed in the default model.
Transport of 3- (4-Hydroxyphenyl)Lactate | 4-hydroxyphenyllactate [cytosol] + H+ [cytosol] <=> H+ [extracellular] + 4-hydroxyphenyllactate [extracellular] | several | 3.1.1.4 | - | -
Transport of 3- (3-Hydroxy-Phenyl)Propionate Hydroxy Derivative Glucuronide into Urine | 3-(3-Hydroxy-Phenyl)Propionate Hydroxy Derivative Glucuronide [cytosol] <=> 3-(3-Hydroxy-Phenyl)Propionate Hydroxy Derivative Glucuronide [extracellular] | several | 3.1.1.4 | - | 11375750
Transpot of 3-Hydroxypropionate | hydracrylate [cytosol] <=> hydracrylate [extracellular] | several | 3.1.1.4 | - | -
Transport of 3-Methoxytyramine, Diffusion | 3-methoxytyramine [cytosol] => 3-methoxytyramine [extracellular] | several | 3.1.1.4 | - | - Closed in the default model.
Transport of 3-Ureidoisobutyrate, Diffusion | 3-ureidoisobutyrate [cytosol] => 3-ureidoisobutyrate [extracellular] | several | 3.1.1.4 | - | - Closed in the default model.
Diffusion of 4-Acetamidobutanoate | 4-acetamidobutanoate [extracellular] <=> 4-acetamidobutanoate [cytosol] | several | 3.1.1.4 | - | -
Transport of 4- (Trimethylammonio)Butanoate, Sodium Symport | gamma-butyrobetaine [cytosol] + Na+ [cytosol] => Na+ [extracellular] + gamma-butyrobetaine [extracellular] | several | 3.1.1.4 | - | - Closed in the default model.
Transport of 4- (Trimethylammonio)Butanoate, Proton Symport | gamma-butyrobetaine [cytosol] + H+ [cytosol] <=> H+ [extracellular] + gamma-butyrobetaine [extracellular] | several | 3.1.1.4 | - | -
Transport of 5, 6-Dihydrouracil, Sodium Symport | 5,6-Dihydrouracil [cytosol] + Na+ [cytosol] <=> Na+ [extracellular] + 5,6-Dihydrouracil [extracellular] | several | 3.1.1.4 | - | -
Transport of 5, 6-Dihydrouracil, Diffusion | 5,6-Dihydrouracil [cytosol] => 5,6-Dihydrouracil [extracellular] | several | 3.1.1.4 | - | - Closed in the default model.
Transport of 5(S)-HPETE, Active Transport | 5(S)-HPETE [cytosol] + ATP [cytosol] + H2O [cytosol] => ADP [cytosol] + H+ [cytosol] + Pi [cytosol] + 5(S)-HPETE [extracellular] | several | 3.1.1.4 | - | 9831619, 5555776, 23104810 Closed in the default model.
Transport of 5(S)-HPETE, Diffusion | 5(S)-HPETE [cytosol] <=> 5(S)-HPETE [extracellular] | several | 3.1.1.4 | - | -
D-Arabitol Transport via Diffusion | D-Arabitol [extracellular] <=> D-Arabitol [cytosol] | several | 3.1.1.4 | - | -
D-Arabitol Transport in via Proton Symporter | H+ [extracellular] + D-Arabitol [extracellular] => H+ [cytosol] + D-Arabitol [cytosol] | several | 3.1.1.4 | - | - Closed in the default model.
Transport of N-Acetyl-L-Glutamate, Diffusion | N-acetyl-L-glutamate [cytosol] <=> N-acetyl-L-glutamate [extracellular] | several | 3.1.1.4 | - | -
Intra-Cellular Transport of Acetyl-Glycine | Acetyl-Glycine [mitochondria] <=> Acetyl-Glycine [cytosol] | several | 3.1.1.4 | - | 24816252
Extracellular Transport of Acetyl-Glycine | Acetyl-Glycine [cytosol] <=> Acetyl-Glycine [extracellular] | several | 3.1.1.4 | - | 24816252
Intracellular Transport of Acetyl-Lysine | Acetyl-L-Lysine [mitochondria] => Acetyl-L-Lysine [cytosol] | several | 3.1.1.4 | - | - Closed in the default model.
Transport of Acetyl-Lysine, Extracellular | Acetyl-L-Lysine [cytosol] => Acetyl-L-Lysine [extracellular] | several | 3.1.1.4 | - | - Closed in the default model.
Diffusion of N(2)-Acetyl-L-Ornithine | N-acetylornithine [cytosol] <=> N-acetylornithine [extracellular] | several | 3.1.1.4 | - | -
Intra-Cellular Transport of Acetyl-Threonine | Acetyl-Threonine [mitochondria] => Acetyl-Threonine [cytosol] | several | 3.1.1.4 | - | 24816252 Closed in the default model.
Extracellular Transport of Acetyl-Threonine | Acetyl-Threonine [cytosol] => Acetyl-Threonine [extracellular] | several | 3.1.1.4 | - | 24816252 Closed in the default model.
Transport of Adipic Acid, Diffusion | Adipic Acid [cytosol] <=> Adipic Acid [extracellular] | several | 3.1.1.4 | - | 20086080, 16829065, 19801636, 10446294
Secretion of 2-Hydroxyadipic Acid | 2-Hydroxyadipic Acid [cytosol] => 2-Hydroxyadipic Acid [extracellular] | several | 3.1.1.4 | - | - Closed in the default model.
Transport of Allantoin | allantoin [cytosol] <=> allantoin [extracellular] | several | 3.1.1.4 | - | -
Transport of S-Adenosyl-L-Methionine, Paracellular Transport | SAM [cytosol] <=> SAM [extracellular] | several | 3.1.1.4 | - | 15901349
Secretion of 19-Hydroxyandrost-4-Ene-3, 17-Dione | 19-Hydroxyandrost-4-Ene-3,17-Dione [cytosol] => 19-Hydroxyandrost-4-Ene-3,17-Dione [extracellular] | several | 3.1.2.2 | - | - Closed in the default model.
Transport of Biliverdin | biliverdin [cytosol] + Na+ [cytosol] => Na+ [extracellular] + biliverdin [extracellular] | several | 3.1.2.2 | - | - Closed in the default model.
(S)-2-Aminobutanoate | (S)-2-aminobutanoate [cytosol] <=> (S)-2-aminobutanoate [extracellular] | several | 3.1.2.2 | - | -
Transport of N-Acetylmethionine, Extracellular | Na+ [cytosol] + N-acetylmethionine [cytosol] <=> Na+ [extracellular] + N-acetylmethionine [extracellular] | several | 3.1.4.2 | SLC13A3 | 15337171, 21554324
Transport of N-Acetylmethionine, Intracellular | N-acetylmethionine [cytosol] <=> N-acetylmethionine [mitochondria] | several | 3.5.1.17 | - | 15337171, 21554324
Transport of Lithocholate, Intracellular | lithocholate [endoplasmic reticulum] => lithocholate [cytosol] | several | - | - | - Closed in the default model.
Transport of Lithocholate, Intracellular | lithocholate [peroxisome] => lithocholate [cytosol] | several | - | - | - Closed in the default model.
Transport of Deoxycholate | 3alpha,12alpha-dihydroxy-5beta-cholanate [cytosol] + ATP [cytosol] + H2O [cytosol] => ADP [cytosol] + H+ [cytosol] + Pi [cytosol] + 3alpha,12alpha-dihydroxy-5beta-cholanate [extracellular] | several | - | ABCB11 or ABCC3 or ABCC11 | - Closed in the default model.
Transport of 13(S)-HPODE, Active | 13(S)-HPODE [cytosol] + ATP [cytosol] + H2O [cytosol] => ADP [cytosol] + H+ [cytosol] + Pi [cytosol] + 13(S)-HPODE [extracellular] | several | - | - | 9831619, 5555776, 23104810 Closed in the default model.
Transport of 13(S)-HPODE, Diffusion | 13(S)-HPODE [cytosol] <=> 13(S)-HPODE [extracellular] | several | - | - | -
Transport of 5(S)-HETE, Active Transport | 5(S)-HETE [cytosol] + ATP [cytosol] + H2O [cytosol] => ADP [cytosol] + H+ [cytosol] + Pi [cytosol] + 5(S)-HETE [extracellular] | several | - | - | 9831619, 5555776, 23104810 Closed in the default model.
Transport of 5(S)-HETE, Diffusion | 5(S)-HETE [cytosol] <=> 5(S)-HETE [extracellular] | several | - | - | -
Transport of Taurodeoxycholate | ATP [cytosol] + H2O [cytosol] + taurodeoxycholate [cytosol] => ADP [cytosol] + H+ [cytosol] + Pi [cytosol] + taurodeoxycholate [extracellular] | several | - | ABCB11 or ABCC3 or ABCC11 | - Closed in the default model.
Transport of Prostaglandin A2, Intracellular | prostaglandin A2 [mitochondria] => prostaglandin A2 [cytosol] | several | - | - | - Closed in the default model.

Subsystem: Transport reactions